4_gapfilling_aucome (AuReMe/MeneVal): aerobic respiration II (cytochrome c) (yeast)
Organism: an organism or community that the file does not name
3 reactions and 27 genes.

1. CYTOCHROME-C-OXIDASE-RXN
   8 H+ [cytosol] + dioxygen [cytosol] + 4 a reduced c-type cytochrome [extracellular] => 2 H2O [cytosol] + 4 an oxidized c-type cytochrome [extracellular] + 4 H+ [extracellular]
   Genes: (c1733) or (c5414) or (c2943) or (c3316) or (c2159)

2. NADH dehydrogenase (ubiquinone-8 )
   a ubiquinone + NADH + H+ => an ubiquinol + NAD+  (cytosol)
   Genes: (c2827) or (c2826) or (c2823) or (c2824) or (c2818) or (c2828) or (c2817) or (c2820) or (c2829) or (c2822) or (c2825) or (c2819) or (c2821)

3. Succinate dehydrogenase flavoprotein subunit
   a ubiquinone + succinate => an ubiquinol + fumarate  (cytosol)
   Genes: (c5241) or (c5242) or (c0802) or (c0801) or (c0798) or (c0131) or (c5239) or (c0800) or (c5240)